One subsystem of AGORA2 Streptococcus agalactiae GB00111, a genome-scale metabolic model of Streptococcus agalactiae GB00111, version 2.01: 4 reactions and 1 gene.

reaction | equation | compartment | EC | gene rule | PMID
GD1b synthase | CMP-N-acetyl-beta-neuraminate(2-) + ganglioside GM1 <-> CMP + GD1b + H+ | cytosol | - | SAG0311_RS113845 | -
GD2 synthase | N-Acetyl-D-galactosaminyl-1,4-beta-N-acetylneuraminyl-2,3-alpha-D- galactosyl-1,4-beta-D-glucosylceramide + CMP-N-acetyl-beta-neuraminate(2-) <-> CMP + GD2 + H+ | cytosol | - | SAG0311_RS113845 | -
GQ1 synthase | CMP-N-acetyl-beta-neuraminate(2-) + GT1a <-> CMP + GQ1 + H+ | cytosol | - | SAG0311_RS113845 | -
GT1b synthase | CMP-N-acetyl-beta-neuraminate(2-) + N-acetylneuraminosyl-D-galactosyl-N-acetyl-D-galactosaminyl-(N-acetylneuraminosyl)-D-galactosyl-D-glucosylceramide dianion <-> CMP + GT1b + H+ | cytosol | - | SAG0311_RS113845 | -

Subsystem: O-glycan degradation